Phenylpropanoid biosynthesis in Helicobacter pylori Hp H 36
Subsystem of AGORA2 Helicobacter pylori Hp H 36, a genome-scale metabolic model of Helicobacter pylori Hp H 36, version 2.01. It holds 4 reactions and 2 genes.
Reactions are grouped by the subsystem they have in other AGORA2 strains.

- Coniferaldehyde + Water + Nicotinamide adenine dinucleotide phosphate <=> Ferulate + 2 proton + Nicotinamide adenine dinucleotide phosphate - reduced in the cytoplasm. Coniferyl aldehyde:NADP oxidoreductase, encoded by AYS58_RS01770 or WP_000418327.1.
- Coniferaldehyde + Water + Nicotinamide adenine dinucleotide <=> Ferulate + 2 proton + Nicotinamide adenine dinucleotide - reduced in the cytoplasm. Coniferyl aldehyde:NAD oxidoreductase, encoded by WP_000418327.1 or AYS58_RS01770.
- Water + Nicotinamide adenine dinucleotide phosphate + Sinapaldehyde <=> 2 proton + Nicotinamide adenine dinucleotide phosphate - reduced + Sinapate in the cytoplasm. sinapoyl aldehyde:NADP oxidoreductase, encoded by WP_000418327.1 or AYS58_RS01770.
- Water + Nicotinamide adenine dinucleotide + Sinapaldehyde <=> 2 proton + Nicotinamide adenine dinucleotide - reduced + Sinapate in the cytoplasm. sinapoyl aldehyde:NAD oxidoreductase, encoded by WP_000418327.1 or AYS58_RS01770.

Genes: AYS58_RS01770, WP_000418327.1